workspaceFinalTests12thSep (franciscozorrilla/Chalmers-iGEM2018): genome-scale metabolic model of an organism or community that the file does not name
File workspaceFinalTests12thSep.mat in the GitHub repository franciscozorrilla/Chalmers-iGEM2018.
Automatically generated model for colon   - colon

The model has 3373 reactions, 2462 metabolites and 0 genes. Metabolites by compartment: system 2462.

Subsystems (reactions, genes):
- Exchange reactions: 287, 0
- Formation and hydrolysis of cholesterol esters: 115, 0
- Phenylalanine, tyrosine and tryptophan biosynthesis: 91, 0
- Bile acid biosynthesis: 82, 0
- Purine metabolism: 78, 0
- Leukotriene metabolism: 78, 0
- Sphingolipid metabolism: 75, 0
- Keratan sulfate degradation: 74, 0
- Glycerolipid metabolism: 73, 0
- Metabolism of xenobiotics by cytochrome P450: 73, 0
- Fatty acid activation (cytosolic): 67, 0
- N-glycan metabolism: 66, 0
- Arachidonic acid metabolism: 66, 0
- Glycerophospholipid metabolism: 62, 0
- Acyl-CoA hydrolysis: 59, 0
- Keratan sulfate biosynthesis: 59, 0
- Carnitine shuttle (cytosolic): 56, 0
- Nucleotide metabolism: 54, 0
- Inositol phosphate metabolism: 54, 0
- Omega-3 fatty acid metabolism: 52, 0
- Arginine and proline metabolism: 51, 0
- Pyrimidine metabolism: 49, 0
- Omega-6 fatty acid metabolism: 47, 0
- Beta oxidation of even-chain fatty acids (peroxisomal): 46, 0
- Chondroitin / heparan sulfate biosynthesis: 43, 0
- Glycolysis / Gluconeogenesis: 41, 0
- Steroid metabolism: 41, 0
- Chondroitin sulfate degradation: 40, 0
- Glycine, serine and threonine metabolism: 38, 0
- Beta oxidation of unsaturated fatty acids (n-9) (peroxisomal): 38, 0
- Beta oxidation of odd-chain fatty acids (mitochondrial): 37, 0
- Valine, leucine, and isoleucine metabolism: 35, 0
- Glycosphingolipid biosynthesis-lacto and neolacto series: 35, 0
- Folate metabolism: 33, 0
- Fatty acid biosynthesis (unsaturated): 32, 0
- Beta oxidation of even-chain fatty acids (mitochondrial): 32, 0
- Estrogen metabolism: 31, 0
- prostaglandin biosynthesis: 31, 0
- Retinol metabolism: 31, 0
- Tricarboxylic acid cycle and glyoxylate/dicarboxylate metabolism: 30, 0
- Cholesterol biosynthesis 1 (Bloch pathway): 30, 0
- Fatty acid biosynthesis (even-chain): 29, 0
- Fatty acid biosynthesis (odd-chain): 29, 0
- Heparan sulfate degradation: 29, 0
- Vitamin E metabolism: 29, 0
- Starch and sucrose metabolism: 28, 0
- Lysine metabolism: 27, 0
- Glycosylphosphatidylinositol (GPI)-anchor biosynthesis: 26, 0
- Alanine, aspartate and glutamate metabolism: 24, 0
- Cysteine and methionine metabolism: 24, 0
- Amino sugar and nucleotide sugar metabolism: 24, 0
- Nicotinate and nicotinamide metabolism: 24, 0
- Pool reactions: 24, 0
- Beta oxidation of poly-unsaturated fatty acids (mitochondrial): 22, 0
- Aminoacyl-tRNA biosynthesis: 20, 0
- Fatty acid elongation (even-chain): 20, 0
- Acylglycerides metabolism: 20, 0
- Pyruvate metabolism: 19, 0
- Beta oxidation of di-unsaturated fatty acids (n-6) (peroxisomal): 19, 0
- Beta oxidation of phytanic acid (peroxisomal): 18, 0
- Other amino acid: 17, 0
- Cholesterol biosynthesis 3  (Kandustch-Russell pathway): 16, 0
- Glycosphingolipid biosynthesis-ganglio series: 16, 0
- Fructose and Mannose metabolism: 15, 0
- Pentose phosphate pathway: 15, 0
- Tyrosine metabolism: 15, 0
- Terpenoid backbone biosynthesis: 15, 0
- Blood group biosynthesis: 15, 0
- Biopterin metabolism: 15, 0
- Androgen metabolism: 14, 0
- Pantothenate and CoA biosynthesis: 14, 0
- Galactose metabolism: 13, 0
- Beta oxidation of branched-chain fatty acids (mitochondrial): 13, 0
- Porphyrin metabolism: 13, 0
- Histidine metabolism: 12, 0
- Glutathione metabolism: 12, 0
- Fatty acid elongation (odd-chain): 12, 0
- Fatty acid desaturation (even-chain): 12, 0
- Beta oxidation of unsaturated fatty acids (n-7) (mitochondrial): 12, 0
- Vitamin D metabolism: 12, 0
- O-glycan metabolism: 11, 0
- Linoleate metabolism: 11, 0
- Carnitine shuttle (endoplasmic reticular): 11, 0
- Vitamin B6 metabolism: 11, 0
- Pentose and glucuronate interconversions: 10, 0
- Propanoate metabolism: 10, 0
- Fatty acid transfer reactions: 9, 0
- Tryptophan metabolism: 8, 0
- beta-Alanine metabolism: 8, 0
- Glycosphingolipid metabolism: 8, 0
- Ether lipid metabolism: 8, 0
- Isolated: 8, 0
- Protein degradation: 7, 0
- Glycosphingolipid biosynthesis-globo series: 7, 0
- Biotin metabolism: 7, 0
- Butanoate metabolism: 6, 0
- Protein assembly: 6, 0
- Protein modification: 6, 0
- Oxidative phosphorylation: 6, 0
- Serotonin and melatonin biosynthesis: 6, 0
- ROS detoxification: 5, 0
- Lipoic acid metabolism: 5, 0
- Eicosanoid metabolism: 5, 0
- Beta oxidation of unsaturated fatty acids (n-9) (mitochondrial): 5, 0
- Beta oxidation of di-unsaturated fatty acids (n-6) (mitochondrial): 5, 0
- Riboflavin metabolism: 5, 0
- Sulfur metabolism: 4, 0
- C5-branched dibasic acid metabolism: 4, 0
- Thiamine metabolism: 4, 0
- Cholesterol biosynthesis 2: 3, 0
- Cholesterol metabolism: 3, 0
- Fatty acid desaturation (odd-chain): 2, 0
- Glucocorticoid biosynthesis: 2, 0
- Bile acid recycling: 2, 0
- Vitamin B12 metabolism: 2, 0
- Miscellaneous: 2, 0
- Reactions with no subsystem: 2, 0
- Nitrogen metabolism: 1, 0
- Carnitine shuttle (mitochondrial): 1, 0
- Transport, extracellular: 1, 0
- Ascorbate and aldarate metabolism: 1, 0